N-glycan degradation in Escherichia coli KTE42
Subsystem of AGORA2 Escherichia coli KTE42, a genome-scale metabolic model of Escherichia coli KTE42, version 2.01. It holds 7 reactions and 7 genes.

1. CMP-N-acetylneuraminate:alpha-N-acetylneuraminyl-2,3-beta-D-galactoside alpha-2,8-N-acetylneuraminyltransferase (ANANBGANANT)
   CMP-N-acetyl-beta-neuraminate(2-) + alpha-N-acetylneuraminosyl-(2->3)-beta-D-galactosyl-(1->4)-beta-D-glucosylceramide(1-) ⇌ CMP + GD3 + H+  (cytosol)
   Genes: WGE_RS16530

2. CMP-N-acetylneuraminate:alpha-N-acetylneuraminyl-2,3-beta-D-galactoside alpha-2,8-N-acetylneuraminyltransferase (ANANGAANT)
   alpha-N-Acetylneuraminyl-2,3-beta-D-galactosyl-R + CMP-N-acetyl-beta-neuraminate(2-) ⇌ alpha-N-Acetylneuraminyl-2,8-alpha-N-acetylneuraminyl-2,3-beta-D- galactosyl-R + CMP + H+  (cytosol)
   Genes: WGE_RS16530

3. Acylneuraminyl hydrolase (ANH)
   N-acetylneuraminate + GT1b ⇌ GQ1 + H2O  (cytosol)
   Genes: WP_000871482.1

4. Acylneuraminyl hydrolase (ANMNLH)
   N-acetylneuraminate + D-galactosyl-N-acylsphingosine + H+ ⇌ N-Acetylneuraminyl-Galactosylceramide + H2O  (cytosol)
   Genes: WP_000871482.1

5. beta-L-galactose-1-phosphate phosphohydrolase (BGALPPH)
   D-galactopyranose 1-phosphate + H2O ⇌ L-Galactose + phosphate  (cytosol)
   Genes: WP_001447080.1

6. D-Galactosyl-N-acetyl-D-galactosaminyl-(N-acetylneuraminyl)-D- galactosyl-D-glucosylceramide galactohydrolase (GAGDGGCGH)
   ganglioside GM1 + H2O ⇌ N-Acetyl-D-galactosaminyl-1,4-beta-N-acetylneuraminyl-2,3-alpha-D- galactosyl-1,4-beta-D-glucosylceramide + D-Galactose  (cytosol)
   Genes: WGE_RS16865 or WP_000177906.1

7. UDP-alpha-D-galactose:D-galactosyl-(1->4)-beta-D-glucosyl-R 3-beta-galactosyltransferase (GALGGT)
   D-Galactosyl-1,4-beta-D-glucosyl-R + UDP-D-galactose(2-) ⇌ D-Galactosyl-1,3-beta-D-galactosyl-1,4-beta-D-glucosyl-R + H+ + UDP  (cytosol)
   Genes: WGE_RS17940 or WP_000139654.1